One subsystem of Anaerococcus_3 (cgj-tang/MAMBO_MCMC_run), a genome-scale metabolic model of an organism or community that the file does not name: 11 reactions and 11 genes.
The model file names no subsystems; reactions are grouped by the subsystem or pathway that their identifiers have in BiGG, VMH, KEGG or MetaCyc, so a group may be only a fragment of its pathway.

1. L-Citrulline:L-aspartate ligase (AMP-forming), EC 6.3.4.5
   ATP + L-Aspartate + Citrulline <=> PPi + AMP + L-Argininosuccinate  (cytosol_0)
   Genes: kb|g.1980.peg.531

2. N-(L-Argininosuccinate) arginie-lyase, EC 4.3.2.1
   L-Argininosuccinate <=> L-Arginine + Fumarate  (cytosol_0)
   Genes: kb|g.1980.peg.320

3. L-Aspartate ammonia-lyase, EC 3.5.1.38, 4.3.1.1
   L-Aspartate <=> NH3 + Fumarate  (cytosol_0)
   Genes: kb|g.1980.peg.878

4. L-Aspartate:ammonia ligase (AMP-forming), EC 6.3.1.1, 6.3.5.4
   ATP + NH3 + L-Aspartate => PPi + AMP + L-Asparagine  (cytosol_0)
   Genes: kb|g.1980.peg.1700

5. L-Alanine:NAD+ oxidoreductase (deaminating), EC 1.4.1.1
   H2O + NAD + L-Alanine <=> NADH + NH3 + Pyruvate + H+  (cytosol_0)
   Genes: kb|g.1980.peg.1968

6. L-Glutamate:ammonia ligase (ADP-forming), EC 6.3.1.2
   ATP + NH3 + L-Glutamate => ADP + Phosphate + L-Glutamine + H+  (cytosol_0)
   Genes: kb|g.1980.peg.695

7. L-Glutamine:D-fructose-6-phosphate aminotransferase (hexose, EC 2.6.1.16
   L-Glutamine + D-fructose-6-phosphate <=> L-Glutamate + D-Glucosamine phosphate  (cytosol_0)
   Genes: kb|g.1980.peg.793

8. L-Aspartate:2-oxoglutarate aminotransferase, EC 2.6.1.1
   2-Oxoglutarate + L-Aspartate <=> L-Glutamate + Oxaloacetate  (cytosol_0)
   Genes: kb|g.1980.peg.1684

9. L-Glutamate:NADP+ oxidoreductase (transaminating), EC 1.4.1.13
   NADP + 2 L-Glutamate <=> NADPH + 2-Oxoglutarate + L-Glutamine + H+  (cytosol_0)
   Genes: (kb|g.1980.peg.537) and unknown gene

10. L-Glutamate:NAD+ oxidoreductase (deaminating), EC 1.4.1.2, 1.4.1.3, 1.4.1.4
   H2O + NAD + L-Glutamate <=> NADH + NH3 + 2-Oxoglutarate + H+  (cytosol_0)
   Genes: kb|g.1980.peg.1808

11. L-Glutamine amidohydrolase, EC 3.5.1.2, 3.5.1.38, 6.3.5.4
   H2O + L-Glutamine => NH3 + L-Glutamate  (cytosol_0)
   Genes: kb|g.1980.peg.831

Genes: kb|g.1980.peg.320, kb|g.1980.peg.695, kb|g.1980.peg.793, kb|g.1980.peg.1684, kb|g.1980.peg.531, kb|g.1980.peg.537, kb|g.1980.peg.1700, kb|g.1980.peg.831, kb|g.1980.peg.1968, kb|g.1980.peg.1808, kb|g.1980.peg.878

Subsystem: Alanine, aspartate and glutamate metabolism